NCI_H226 (SysBioChalmers/EnzymeConstrained_humanModels): Fatty acid oxidation (part 2 of 3)
Organism: Homo sapiens
361 reactions and 56 genes.

123. Fatty Acid Beta Oxidation (C16:5->C16:4), Mitochondrial (FAOXC165C164m)
   H+ + NADPH + 2,4,7,10,13-Hexadecapentaenoyl Coenzyme A → NADP+ + 3,7,10,13-Hexadecatetraenoyl Coenzyme A  (mitochondria)
   Genes: DECR1
   Evidence: PMID 7818482

124. Isomerization (C16:4), Mitochondrial (FAOXC164m)
   3,7,10,13-Hexadecatetraenoyl Coenzyme A → 2,7,10,13-Hexadecatetraenoyl Coenzyme A  (mitochondria)
   Genes: ECI1

125. Fatty Acid Beta Oxidation (C16:4->C14:3), Mitochondrial (FAOXC164C143m)
   CoA + H2O + NAD+ + 2,7,10,13-Hexadecatetraenoyl Coenzyme A → acetyl-CoA + H+ + NADH + 5,8,11-Tetradecatrienoyl Coenzyme A  (mitochondria)
   Genes: HADHA and HADHB
   Evidence: PMID 20195903, 20490924

126. Beta Oxidation of Long Chain Fatty Acid (FAOXC2242046m), EC 4.2.1.74
   (7Z,10Z,13Z,16Z)-docosatetraenoyl-CoA + CoA + FAD + H2O + NAD+ → acetyl-CoA + arachidonyl-CoA + FADH2 + H+ + NADH  (mitochondria)
   Genes: ACADM or ACADS

127. Beta Oxidation of Long Chain Fatty Acid (FAOXC204), EC 1.3.99.3
   arachidonyl-CoA + 9 CoA + 5 FAD + 9 H2O + 9 NAD+ → 10 acetyl-CoA + 5 FADH2 + 9 H+ + 9 NADH  (mitochondria)
   Genes: ACADM or ACADS
   Evidence: PMID 2565344, 3035565

128. Beta Oxidation of Long Chain Fatty Acid (FAOXC2252053m), EC 4.2.1.74
   (4Z,7Z,10Z,13Z,16Z)-docosapentaenoyl-CoA + CoA + H2O + NAD+ + O2 → (5Z,8Z,11Z,14Z,17Z)-eicosapentaenoyl-CoA + acetyl-CoA + H+ + H2O2 + NADH  (mitochondria)
   Genes: ACADM or ACADS

129. Beta Oxidation of Fatty Acid (FAOXC2051843m), EC 4.2.1.74
   (5Z,8Z,11Z,14Z,17Z)-eicosapentaenoyl-CoA + CoA + H2O + NAD+ → (6Z,9Z,12Z,15Z)-octadecatetraenoyl-CoA + acetyl-CoA + H+ + NADH  (mitochondria)
   Genes: ACADM or ACADS

130. Beta Oxidation of Long Chain Fatty Acid (FAOXC226205m), EC 4.2.1.74
   (4Z,7Z,10Z,13Z,16Z,19Z)-docosahexaenoyl-CoA + CoA + H2O + NAD+ → (5Z,8Z,11Z,14Z,17Z)-eicosapentaenoyl-CoA + acetyl-CoA + H+ + NADH  (mitochondria)
   Genes: ACADM or ACADS
   Evidence: PMID 2565344, 3035565

131. Beta Oxidation of Long Chain Fatty Acid (FAOXC241181x), EC 4.2.1.74
   (15Z)-tetracosenoyl-CoA + 3 CoA + 3 H2O + 3 NAD+ + 3 O2 → 3 acetyl-CoA + 3 H+ + 3 H2O2 + 3 NADH + oleoyl-CoA  (peroxisome)
   Genes: ACAA1 and HSD17B4 and ACOX1

132. Acetyl Coenzyme A C-Acyltransferase (RE3158X), EC 2.3.1.16
   3-oxo-all-cis-6,9,12,15,18-tetracosapentaenoyl-CoA + CoA + 2 H+ ⇌ acetyl-CoA + (7Z,10Z,13Z,16Z)-docosatetraenoyl-CoA  (peroxisome)
   Genes: ACAA1
   Evidence: PMID 11734209

133. Beta Oxidation of Long Chain Fatty Acid (FAOXC2242046x), EC 4.2.1.74
   CoA + H2O + NAD+ + O2 + (7Z,10Z,13Z,16Z)-docosatetraenoyl-CoA → acetyl-CoA + arachidonyl-CoA + H+ + H2O2 + NADH  (peroxisome)
   Genes: ACAA1 and HSD17B4 and ACOX1

134. Palmitoyl Coenzyme A:L-Carnitine O-Palmitoyltransferase (r0443), EC 2.3.1.21
   arachidonyl-CoA + L-carnitine → CoA + arachidonyl-carnitine  (peroxisome)
   Genes: CPT1A and CPT2
   Evidence: PMID 1735445, 1988962, 2355017, 6361812, 7892212

135. Beta Oxidation of Long Chain Fatty Acid (FAOXC2442246x), EC 4.2.1.74
   (9Z,12Z,15Z,18Z)-tetracosatetraenoyl-CoA + CoA + H2O + NAD+ + O2 → acetyl-CoA + H+ + H2O2 + NADH + (7Z,10Z,13Z,16Z)-docosatetraenoyl-CoA  (peroxisome)
   Genes: ACAA1 and HSD17B4 and ACOX1

136. Beta Oxidation of Long Chain Fatty Acid (FAOXC2452253x), EC 4.2.1.74
   (9Z,12Z,15Z,18Z,21Z)-tetracosapentaenoyl-CoA + CoA + H2O + NAD+ + O2 → acetyl-CoA + H+ + H2O2 + NADH + (7Z,10Z,13Z,16Z,19Z)-docosapentaenoyl-CoA  (peroxisome)
   Genes: ACAA1 and HSD17B4 and ACOX1

137. Beta Oxidation of Long Chain Fatty Acid (FAOXC2452256x), EC 4.2.1.74
   (6Z,9Z,12Z,15Z,18Z)-tetracosapentaenoyl-CoA + CoA + H2O + NAD+ + O2 → (4Z,7Z,10Z,13Z,16Z)-docosapentaenoyl-CoA + acetyl-CoA + H+ + H2O2 + NADH  (peroxisome)
   Genes: ACAA1 and HSD17B4 and ACOX1

138. Beta Oxidation of Long Chain Fatty Acid (FAOXC2252053x), EC 4.2.1.74
   (4Z,7Z,10Z,13Z,16Z)-docosapentaenoyl-CoA + CoA + H2O + NAD+ + O2 → acetyl-CoA + H+ + H2O2 + NADH + (5Z,8Z,11Z,14Z,17Z)-eicosapentaenoyl-CoA  (peroxisome)
   Genes: ACAA1 and HSD17B4 and ACOX1

139. Beta Oxidation of Long Chain Fatty Acid (FAOXC2051843x), EC 4.2.1.74
   CoA + H2O + NAD+ + (5Z,8Z,11Z,14Z,17Z)-eicosapentaenoyl-CoA → acetyl-CoA + H+ + NADH + (6Z,9Z,12Z,15Z)-octadecatetraenoyl-CoA  (peroxisome)
   Genes: ACAA1 and HSD17B4 and ACOX1

140. Beta Oxidation of Long Chain Fatty Acid (FAOXC18480x), EC 4.2.1.74
   5 CoA + 5 H2O + 5 NAD+ + O2 + (6Z,9Z,12Z,15Z)-octadecatetraenoyl-CoA → 5 acetyl-CoA + 5 H+ + H2O2 + 5 NADH + octanoyl-CoA  (peroxisome)
   Genes: ACAA1 and HSD17B4 and ACOX1

141. Fatty Acid Beta Oxidation (C18:4->C16:4), Peroxisomal (FAOXC184C164x)
   CoA + H2O + NAD+ + O2 + (6Z,9Z,12Z,15Z)-octadecatetraenoyl-CoA → acetyl-CoA + H+ + H2O2 + NADH + 4,7,10,13-Hexadecatetraenoyl Coenzyme A  (peroxisome)
   Genes: ACAA1 and EHHADH and HSD17B4 and ACOX1
   Evidence: PMID 20558530

142. Fatty Acid Beta Oxidation (C16:4->C16:5), Peroxisomal (FAOXC164C165x)
   O2 + 4,7,10,13-Hexadecatetraenoyl Coenzyme A → H2O2 + 2,4,7,10,13-Hexadecapentaenoyl Coenzyme A  (peroxisome)
   Genes: ACOX1
   Evidence: PMID 18536048, 17458872

143. Fatty Acid Beta Oxidation (C16:5->C16:4), Peroxisomal (FAOXC165C164x)
   H+ + NADPH + 2,4,7,10,13-Hexadecapentaenoyl Coenzyme A → NADP+ + 3,7,10,13-Hexadecatetraenoyl Coenzyme A  (peroxisome)
   Genes: DECR2
   Evidence: PMID 11514237

144. Isomerization (C16:4), Peroxisomal (FAOXC164x)
   3,7,10,13-Hexadecatetraenoyl Coenzyme A → 2,7,10,13-Hexadecatetraenoyl Coenzyme A  (peroxisome)
   Genes: ECI2
   Evidence: PMID 2303409, 10419495

145. Fatty Acid Beta Oxidation (C16:4->C14:3), Peroxisomal (FAOXC164C143x)
   CoA + H2O + NAD+ + 2,7,10,13-Hexadecatetraenoyl Coenzyme A → acetyl-CoA + H+ + NADH + 5,8,11-Tetradecatrienoyl Coenzyme A  (peroxisome)
   Genes: ACAA1 and EHHADH and HSD17B4
   Evidence: PMID 7876265, 20558530

146. Fatty Acid Beta Oxidation (C14:3->C12:3), Peroxisomal (FAOXC143C123x)
   CoA + H2O + NAD+ + O2 + 5,8,11-Tetradecatrienoyl Coenzyme A → acetyl-CoA + H+ + H2O2 + NADH + 3,6,9-Dodecatrienoyl Coenzyme A  (peroxisome)
   Genes: ACAA1 and EHHADH and HSD17B4 and ACOX1
   Evidence: PMID 20558530

147. Isomerization (C12:3), Peroxisomal (FAOXC123x)
   3,6,9-Dodecatrienoyl Coenzyme A → 2,6,9-Dodecatrienoyl Coenzyme A  (peroxisome)
   Genes: ECI2
   Evidence: PMID 2303409, 10419495

148. Fatty Acid Beta Oxidation (C12:3->C10:2), Peroxisomal (FAOXC123C102x)
   CoA + H2O + NAD+ + 2,6,9-Dodecatrienoyl Coenzyme A → acetyl-CoA + H+ + NADH + 4,7-Decadienoyl Coenzyme A  (peroxisome)
   Genes: ACAA1 and EHHADH and HSD17B4
   Evidence: PMID 20558530, 20064629

149. Fatty Acid Beta Oxidation (C10:2->C10:3), Peroxisomal (FAOXC102C103x)
   O2 + 4,7-Decadienoyl Coenzyme A → H2O2 + 2,4,7-Decatrienoyl Coenzyme A  (peroxisome)
   Genes: ACOX1
   Evidence: PMID 18536048, 17458872

150. Fatty Acid Beta Oxidation (C10:3->C10:2), Peroxisomal (FAOXC103C102x)
   H+ + NADPH + 2,4,7-Decatrienoyl Coenzyme A → NADP+ + 3,7-Decadienoyl Coenzyme A  (peroxisome)
   Genes: DECR2
   Evidence: PMID 11514237

151. Isomerization (C10:2), Peroxisomal (FAOXC102x)
   3,7-Decadienoyl Coenzyme A → 2,7-Decadienoyl Coenzyme A  (peroxisome)
   Genes: ECI2
   Evidence: PMID 2303409, 10419495

152. Fatty Acid Beta Oxidation (C10:2->C8:1), Peroxisomal (FAOXC102C81x)
   CoA + H2O + NAD+ + 2,7-Decadienoyl Coenzyme A → acetyl-CoA + H+ + NADH + 5-Octenoyl Coenzyme A  (peroxisome)
   Genes: ACAA1 and EHHADH and HSD17B4
   Evidence: PMID 20558530

153. Fatty Acid Beta Oxidation (C8:1->C6:1), Peroxisomal (FAOXC81C61x)
   CoA + H2O + NAD+ + O2 + 5-Octenoyl Coenzyme A → acetyl-CoA + H+ + H2O2 + NADH + 3-Hexenoyl Coenzyme A  (peroxisome)
   Genes: ACAA1 and EHHADH and HSD17B4 and ACOX1
   Evidence: PMID 20558530

154. Isomerization (C6:1), Peroxisomal (FAOXC61x)
   3-Hexenoyl Coenzyme A → (2E)-hexenoyl-CoA  (peroxisome)
   Genes: ECI2
   Evidence: PMID 2303409, 10419495

155. Fatty Acid Beta Oxidation (C22:5->C22:6), Peroxisomal (FAOXC225C226x)
   (4Z,7Z,10Z,13Z,16Z)-docosapentaenoyl-CoA + O2 → H2O2 + 2,4,7,10,13,16-Docosahexenoyl Coenzyme A  (peroxisome)
   Genes: ACOX1
   Evidence: PMID 18536048, 17458872

156. Fatty Acid Beta Oxidation (C22:6->C22:5), Peroxisomal (FAOXC226C225x)
   H+ + NADPH + 2,4,7,10,13,16-Docosahexenoyl Coenzyme A → NADP+ + 3,7,10,13,16-Docosapentenoyl Coenzyme A  (peroxisome)
   Genes: DECR2
   Evidence: PMID 11514237

157. Isomerization (C22:5), Peroxisomal (FAOXC225x)
   3,7,10,13,16-Docosapentenoyl Coenzyme A → 2,7,10,13,16-Docosapentenoyl Coenzyme A  (peroxisome)
   Genes: ECI2
   Evidence: PMID 2303409, 10419495

158. Fatty Acid Beta Oxidation (C22:5->C20:4), Peroxisomal (FAOXC225C204x)
   CoA + H2O + NAD+ + 2,7,10,13,16-Docosapentenoyl Coenzyme A → acetyl-CoA + H+ + NADH + 5,8,11,14-Eicosatetraenoyl Coenzyme A  (peroxisome)
   Genes: ACAA1 and EHHADH and HSD17B4
   Evidence: PMID 20064629

159. Fatty Acid Beta Oxidation (C20:4->C20:5), Peroxisomal (FAOXC204C205x)
   O2 + 5,8,11,14-Eicosatetraenoyl Coenzyme A → H2O2 + 2,5,8,11,14-Eicosapentaenoyl Coenzyme A  (peroxisome)
   Genes: ACOX1
   Evidence: PMID 18536048, 17458872

160. Fatty Acid Beta Oxidation (C20:5->C18:4), Peroxisomal (FAOXC205C184x)
   CoA + H2O + NAD+ + 2,5,8,11,14-Eicosapentaenoyl Coenzyme A → acetyl-CoA + H+ + NADH + 3,6,9,12-Octadecatetraenoyl Coenzyme A  (peroxisome)
   Genes: ACAA1 and EHHADH and HSD17B4
   Evidence: PMID 20064629

161. Isomerization (C18:4), Peroxisomal (FAOXC184x)
   3,6,9,12-Octadecatetraenoyl Coenzyme A → 2,6,9,12-Octadecatetraenoyl Coenzyme A  (peroxisome)
   Genes: ECI2
   Evidence: PMID 2303409, 10419495

162. Fatty Acid Beta Oxidation (C18:4->C16:3), Peroxisomal (FAOXC184C163x)
   CoA + H2O + NAD+ + 2,6,9,12-Octadecatetraenoyl Coenzyme A → acetyl-CoA + H+ + NADH + 4,7,10-Hexadecatrienoyl Coenzyme A  (peroxisome)
   Genes: ACAA1 and EHHADH and HSD17B4
   Evidence: PMID 20064629

163. Fatty Acid Beta Oxidation (C16:3->C16:4), Peroxisomal (FAOXC163C164x)
   O2 + 4,7,10-Hexadecatrienoyl Coenzyme A → H2O2 + 2,4,7,10-Hexadecatetraenoyl Coenzyme A  (peroxisome)
   Genes: ACOX1
   Evidence: PMID 18536048, 17458872

164. Fatty Acid Beta Oxidation (C16:4->C16:3), Peroxisomal (FAOXC164C163x)
   H+ + NADPH + 2,4,7,10-Hexadecatetraenoyl Coenzyme A → NADP+ + 3,7,10-Hexadecatrienoyl Coenzyme A  (peroxisome)
   Genes: DECR2
   Evidence: PMID 11514237

165. Isomerization (C16:3), Peroxisomal (FAOXC163x)
   3,7,10-Hexadecatrienoyl Coenzyme A → 2,7,10-Hexadecatrienoyl Coenzyme A  (peroxisome)
   Genes: ECI2
   Evidence: PMID 2303409, 10419495

166. Fatty Acid Beta Oxidation (C16:3->C14:2), Peroxisomal (FAOXC163C142x)
   CoA + H2O + NAD+ + 2,7,10-Hexadecatrienoyl Coenzyme A → acetyl-CoA + H+ + NADH + 5,8-Tetradecadienoyl Coenzyme A  (peroxisome)
   Genes: ACAA1 and EHHADH and HSD17B4
   Evidence: PMID 20558530

167. Fatty Acid Beta Oxidation (C14:2->C12:2), Peroxisomal (FAOXC142C122x)
   CoA + H2O + NAD+ + O2 + 5,8-Tetradecadienoyl Coenzyme A → acetyl-CoA + H+ + H2O2 + NADH + 3,6-Dodecadienoyl Coenzyme A  (peroxisome)
   Genes: ACAA1 and EHHADH and HSD17B4 and ACOX1
   Evidence: PMID 20558530

168. Isomerization (C12:2), Peroxisomal (FAOXC122x)
   3,6-Dodecadienoyl Coenzyme A → 2,6-Dodecadienoyl Coenzyme A  (peroxisome)
   Genes: ECI2
   Evidence: PMID 2303409, 10419495

169. Beta Oxidation of Long Chain Fatty Acid (FAOXC246226x), EC 4.2.1.74
   (6Z,9Z,12Z,15Z,18Z,21Z)-tetracosahexaenoyl-CoA + CoA + H2O + NAD+ + O2 → (4Z,7Z,10Z,13Z,16Z,19Z)-docosahexaenoyl-CoA + acetyl-CoA + H+ + H2O2 + NADH  (peroxisome)
   Genes: ACAA1 and HSD17B4 and ACOX1

170. Beta Oxidation of Long Chain Fatty Acid (FAOXC226205x), EC 4.2.1.74
   (4Z,7Z,10Z,13Z,16Z,19Z)-docosahexaenoyl-CoA + CoA + H2O + NAD+ → acetyl-CoA + H+ + NADH + (5Z,8Z,11Z,14Z,17Z)-eicosapentaenoyl-CoA  (peroxisome)
   Genes: ACAA1 and HSD17B4 and ACOX1

171. Beta Oxidation of Long Chain Fatty Acid (FAOXC260240x), EC 4.2.1.74
   CoA + H2O + hexacosanoyl-CoA + NAD+ + O2 → acetyl-CoA + H+ + H2O2 + NADH + tetracosanoyl-CoA  (peroxisome)
   Genes: ACAA1 and HSD17B4 and ACOX1

172. Beta Oxidation of Long Chain Fatty Acid (FAOXC240200x), EC 4.2.1.74
   2 CoA + 2 H2O + 2 NAD+ + 2 O2 + tetracosanoyl-CoA → 2 acetyl-CoA + eicosanoyl-CoA + 2 H+ + 2 H2O2 + 2 NADH  (peroxisome)
   Genes: ACAA1 and HSD17B4 and ACOX1

173. Beta Oxidation of Long Chain Fatty Acid (FAOXC200180x), EC 4.2.1.74
   CoA + eicosanoyl-CoA + H2O + NAD+ + O2 → acetyl-CoA + H+ + H2O2 + NADH + stearoyl-CoA  (peroxisome)
   Genes: ACAA1 and HSD17B4 and ACOX1

174. Beta Oxidation of Long Chain Fatty Acid (FAOXC180x), EC 2.3.1.16
   CoA + H2O + NAD+ + O2 + stearoyl-CoA → acetyl-CoA + H+ + H2O2 + NADH + palmitoyl-CoA  (peroxisome)
   Genes: ACAA1 and HSD17B4 and ACOX1

175. Beta Oxidation of Long Chain Fatty Acid (FAOXC16080x), EC 4.2.1.74
   4 CoA + 4 H2O + 4 NAD+ + 4 O2 + palmitoyl-CoA → 4 acetyl-CoA + 4 H+ + 4 H2O2 + 4 NADH + octanoyl-CoA  (peroxisome)
   Genes: ACAA1 and HSD17B4 and ACOX1

176. Palmitoyl Coenzyme A:L-Carnitine O-Palmitoyltransferase (r0437), EC 2.3.1.21
   L-carnitine + palmitoyl-CoA ⇌ CoA + L-palmitoylcarnitine  (peroxisome)
   Genes: CPT1A and CPT2
   Evidence: PMID 1735445, 1988962, 2355017, 6361812, 7892212

177. Heptadecanoate Transport into the Mitochondria (HPDCACRNt), EC 1.1.1.88
   heptadecanoylcarnitine [cytosol] ⇌ heptadecanoylcarnitine [mitochondria]
   Genes: SLC25A20
   Evidence: PMID 14598172

178. Lecithin-Cholesterol Acyltransferase (LCAT1e), EC 2.3.1.43
   cholesterol + PC-LD pool → cholesterol-ester pool + 2-lysolecithin pool  (extracellular)
   Genes: LCAT
   Evidence: PMID 11435418, 11966470

179. Transport into the Mitochondria (Carnitine) (LNELDCCRNt), EC 4.4.1.5
   (6Z,9Z)-octadecadienoylcarnitine [cytosol] ⇌ (6Z,9Z)-octadecadienoylcarnitine [mitochondria]
   Genes: SLC25A20

180. Transport into the Mitochondria (Carnitine) (LNLCCRNt)
   linoleic-carnitine [cytosol] ⇌ linoleic-carnitine [mitochondria]
   Genes: SLC25A20

181. Carnitine O-Palmitoyltransferase (LNLNCACPT1), EC 2.3.1.21
   L-carnitine + linolenoyl-CoA ⇌ CoA + Alpha-Linolenyl Carnitine  (cytosol)
   Genes: CPT1A or CPT1C or CPT1B

182. Transport into the Mitochondria (Carnitine) (LNLNCACRNt)
   Alpha-Linolenyl Carnitine [cytosol] ⇌ Alpha-Linolenyl Carnitine [mitochondria]
   Genes: SLC25A20

183. Transport into the Mitochondria (Carnitine) (LNLNCGCRNt)
   gamma-linolenoylcarnitine [cytosol] ⇌ gamma-linolenoylcarnitine [mitochondria]
   Genes: SLC25A20

184. Transport into the Mitochondria from Cytosol (Carnitine) (PCRNtm)
   O-propanoylcarnitine [cytosol] ⇌ O-propanoylcarnitine [mitochondria]
   Genes: SLC25A20
   Evidence: PMID 7654220

185. Pentadecanoate Transport into the Mitochondria (PTDCACRNt), EC 4.2.1.17
   pentadecanoylcarnitine [cytosol] ⇌ pentadecanoylcarnitine [mitochondria]
   Genes: SLC25A20
   Evidence: PMID 14598172

186. Peroxisomal Acyl Coenzyme A Thioesterase (PTE3x)
   H2O + Pristanoyl Coenzyme A → CoA + H+ + pristanic acid  (peroxisome)
   Genes: ACOT2
   Evidence: PMID 10944470

187. Long-Chain-Fatty-Acid- Coenzyme A Ligase (RE3074X), EC 6.2.1.3
   ATP + CoA + pristanic acid ⇌ (2S)-pristanoyl-CoA + AMP + PPi  (peroxisome)
   Genes: ACSL4 or ACSL3 or ACSL1
   Evidence: PMID 11060359, 11356164

188. Peroxisomal Acyl Coenzyme A Thioesterase (PTE4x)
   H2O + phytanoyl-CoA → CoA + H+ + Phytanate  (peroxisome)
   Genes: ACOT2
   Evidence: PMID 10944470

189. Carnitine Fatty-Acyl Transferase (RTOTAL2CRNCPT1), EC 2.3.1.21
   L-carnitine + R Total 2 Coenzyme A ⇌ CoA + R Total 2 Carnitine  (cytosol)
   Genes: CPT1A or CPT1C or CPT1B
   Evidence: PMID 1988962

190. R Group Transport into the Mitochondria (RTOTAL2CRNt), EC 1.7.14.1
   R Total 2 Carnitine [cytosol] ⇌ R Total 2 Carnitine [mitochondria]
   Genes: SLC25A20
   Evidence: PMID 14598172

191. Carnitine Fatty-Acyl Transferase (RTOTAL3CRNCPT1), EC 2.3.1.21
   L-carnitine + R Total 3 Coenzyme A ⇌ CoA + R Total 3 Carnitine  (cytosol)
   Genes: CPT1A or CPT1C or CPT1B
   Evidence: PMID 1988962

192. R Group Transport into the Mitochondria (RTOTAL3CRNt), EC 5.3.1.6
   R Total 3 Carnitine [cytosol] ⇌ R Total 3 Carnitine [mitochondria]
   Genes: SLC25A20
   Evidence: PMID 14598172

193. Carnitine Fatty-Acyl Transferase (RTOTALCRNCPT1), EC 2.3.1.21
   L-carnitine + R Total Coenzyme A ⇌ CoA + R Total Carnitine  (cytosol)
   Genes: CPT1A or CPT1C or CPT1B
   Evidence: PMID 1988962

194. R Group Transport into the Mitochondria (RTOTALCRNt)
   R Total Carnitine [cytosol] ⇌ R Total Carnitine [mitochondria]
   Genes: SLC25A20
   Evidence: PMID 14598172

195. Transport into the Mitochondria (Carnitine) (STRDNCCRNt), EC 2.4.99.7
   (6Z,9Z,12Z,15Z)-octadecatetraenoylcarnitine [cytosol] ⇌ (6Z,9Z,12Z,15Z)-octadecatetraenoylcarnitine [mitochondria]
   Genes: SLC25A20

196. Transport into the Mitochondria (Carnitine) (TETPENT3CRNt)
   (9Z,12Z,15Z,18Z,21Z)-tetracosapentaenoylcarnitine [cytosol] ⇌ (9Z,12Z,15Z,18Z,21Z)-tetracosapentaenoylcarnitine [mitochondria]
   Genes: SLC25A20

197. Transport into the Mitochondria (Carnitine) (TETPENT6CRNt), EC 3.6.1.15
   (6Z,9Z,12Z,15Z,18Z)-tetracosapentaenoylcarnitine [cytosol] ⇌ (6Z,9Z,12Z,15Z,18Z)-tetracosapentaenoylcarnitine [mitochondria]
   Genes: SLC25A20

198. Transport into the Mitochondria (Carnitine) (TETTET6CRNt)
   (9Z,12Z,15Z,18Z)-tetracosatetraenoylcarnitine [cytosol] ⇌ (9Z,12Z,15Z,18Z)-tetracosatetraenoylcarnitine [mitochondria]
   Genes: SLC25A20

199. Transport into the Mitochondria (Carnitine) (TMNDNCCRNt), EC 1.11.1.7
   (5Z,8Z,11Z,14Z,17Z)-eicosapentaenoylcarnitine [cytosol] ⇌ (5Z,8Z,11Z,14Z,17Z)-eicosapentaenoylcarnitine [mitochondria]
   Genes: SLC25A20

200. Palmitoyl Coenzyme A:L-Carnitine O-Palmitoyltransferase (r0440), EC 2.3.1.21
   L-carnitine + linoleoyl-CoA → CoA + linoleic-carnitine  (peroxisome)
   Genes: CPT1A and CPT2
   Evidence: PMID 1735445, 1988962, 2355017, 6361812, 7892212

201. Long-Chain-Fatty-Acid---Coa Ligase (r1251), EC 6.2.1.3
   ATP + CoA + palmitolate → AMP + PPi + (2E)-hexadecenoyl-CoA  (endoplasmic reticulum)
   Genes: ACSL4 or ACSL3 or ACSL1
   Evidence: PMID 8584017

202. Long-Chain-Fatty-Acid---Coa Ligase (r1252), EC 6.2.1.3
   ATP + CoA + palmitolate → AMP + PPi + (2E)-hexadecenoyl-CoA  (cytosol)
   Genes: ACSL4 or ACSL3 or ACSL1
   Evidence: PMID 8584017

203. Carnitine O-Palmitoyltransferase (C161CPT12), EC 2.3.1.21
   L-carnitine + (2E)-hexadecenoyl-CoA ⇌ CoA + hexadecenoylcarnitine(9)  (cytosol)
   Genes: CPT1A or CPT1C or CPT1B

204. C161 Transport into the Mitochondria (C161CRN2t), EC 2.3.1.21
   hexadecenoylcarnitine(9) [cytosol] ⇌ hexadecenoylcarnitine(9) [mitochondria]
   Genes: SLC25A20

205. Long-Chain-Fatty-Acid---Coa Ligase (r1253), EC 6.2.1.3
   ATP + CoA + 8 H+ + stearidonic acid → AMP + PPi + stearoyl-CoA  (endoplasmic reticulum)
   Genes: ACSL4 or ACSL3 or ACSL1
   Evidence: PMID 8584017

206. Long-Chain-Fatty-Acid---Coa Ligase (r1259), EC 6.2.1.3
   ATP + CoA + linolenate → AMP + gamma-linolenoyl-CoA + PPi  (endoplasmic reticulum)
   Genes: ACSL4 or ACSL3 or ACSL1
   Evidence: PMID 8584017

207. Long-Chain-Acyl Coenzyme A Dehydrogenase (r1481), EC 2.3.1.86
   3-oxooleoyl-CoA + CoA → acetyl-CoA + palmitoleoyl-CoA  (mitochondria)
   Genes: (HADHB and ACAA2) or (ACAA1 and HADHB)

208. RE1516X, EC 1.3.99.13
   FAD + linoleoyl-CoA ⇌ FADH2 + trans,cis,cis-2,9,12-octadecatrienoyl-CoA  (peroxisome)
   Genes: ACOX3 or ACOX1
   Evidence: PMID 10407780, 11356167, 8973539

209. RE1517X, EC 1.3.99.13
   cis,cis-palmito-7,10-dienoyl-CoA + FAD ⇌ FADH2 + trans,cis,cis-2,7,10-hexadecatrienoyl-CoA  (peroxisome)
   Genes: ACOX3 or ACOX1
   Evidence: PMID 10407780, 11356167, 8973539

210. RE1518X, EC 1.3.99.13
   cis,cis-myristo-5,8-dienoyl-CoA + FAD ⇌ FADH2 + trans-2-cis,cis-5,8-tetradecatrienoyl-CoA  (peroxisome)
   Genes: ACOX3 or ACOX1
   Evidence: PMID 10407780, 11356167, 8973539

211. RE1519X, EC 1.3.99.13
   4-cis-decenoyl-CoA + FAD ⇌ 2-trans-4-cis-decadienoyl-CoA + FADH2  (peroxisome)
   Genes: ACOX3 or ACOX1
   Evidence: PMID 10407780, 11356167, 8973539

212. Fatty Acid Beta Oxidation (C10:2->C10:1), Peroxisomal (FAOXC102C101x)
   2-trans-4-cis-decadienoyl-CoA + H+ + NADPH → NADP+ + trans-3-decenoyl-CoA  (peroxisome)
   Genes: DECR2
   Evidence: PMID 11514237

213. Dodecenoyl Coenzyme A Isomerase (RE1573X), EC 5.3.3.8
   cis,cis-3,6-dodecadienoyl-CoA ⇌ trans,cis-lauro-2,6-dienoyl-CoA  (peroxisome)
   Genes: ECI2
   Evidence: PMID 10407780

214. Long-Chain-Fatty-Acid- Coenzyme A Ligase (RE2912M), EC 6.2.1.3
   ATP + CoA + palmitolate → AMP + palmitoleoyl-CoA + PPi  (mitochondria)
   Genes: ACSL4 or ACSL3 or ACSL1
   Evidence: PMID 10479480, 9784915

215. RE2913X, EC 1.3.99.3
   FAD + palmitoleoyl-CoA ⇌ FADH2 + trans,cis-hexadeca-2,9-dienoyl-CoA  (peroxisome)
   Genes: ACOX3 or ACOX1
   Evidence: PMID 1047780, 11135616, 8973539

216. RE2914X, EC 1.3.99.3
   (7Z)-tetradecenoyl-CoA + FAD ⇌ FADH2 + trans,cis-myristo-2,7-dienoyl-CoA  (peroxisome)
   Genes: ACOX3 or ACOX1
   Evidence: PMID 1047780, 11135616, 8973539

217. Acyl Coenzyme A Oxidase (RE2998M), EC 1.3.3.6
   cis,cis-myristo-5,8-dienoyl-CoA + O2 → H2O2 + trans-2-cis,cis-5,8-tetradecatrienoyl-CoA  (mitochondria)
   Genes: ACOX1
   Evidence: PMID 10407780, 7775433

218. Dodecenoyl Coenzyme A Isomerase (RE2999M), EC 5.3.3.8
   trans-2-cis,cis-5,8-tetradecatrienoyl-CoA ⇌ (3E,5Z,8Z)-Tetradecatrienoyl Coenzyme A  (mitochondria)
   Genes: ECI1 or ECI2
   Evidence: PMID 10407780, 7775433

219. RE3000M, EC 2.3.1.16
   (3E,5Z,8Z)-Tetradecatrienoyl Coenzyme A ⇌ Trans-2-Cis,Cis-4,8-Tetradecatrienoyl Coenzyme A  (mitochondria)
   Genes: ECH1
   Evidence: PMID 10407780, 7775433

220. 2,4-Dienoyl Coenzyme A Reductase (NADPH) (RE3001M), EC 1.3.1.34
   H+ + NADPH + Trans-2-Cis,Cis-4,8-Tetradecatrienoyl Coenzyme A ⇌ NADP+ + Trans-3-Cis-8-Tetradecadienoyl Coenzyme A  (mitochondria)
   Genes: DECR1
   Evidence: PMID 10407780, 7775433

221. Dodecenoyl Coenzyme A Isomerase (RE3003M), EC 5.3.3.8
   Trans-2-Cis-8-Tetradecadienoyl Coenzyme A ⇌ Trans-3-Cis-8-Tetradecadienoyl Coenzyme A  (mitochondria)
   Genes: ECI1 or ECI2
   Evidence: PMID 10407780, 7775433

222. Enoyl Coenzyme A Hydratase (RE3004M), EC 4.2.1.17
   H2O + Trans-2-Cis-8-Tetradecadienoyl Coenzyme A ⇌ (3S)-3-Hydroxy-Cis-8-Tetradecenoyl Coenzyme A  (mitochondria)
   Genes: HADHA or ECHS1 or HADHB
   Evidence: PMID 10407780, 7775433

223. 3-Hydroxyacyl Coenzyme A Dehydrogenase (RE3005M), EC 1.1.1.35
   NAD+ + (3S)-3-Hydroxy-Cis-8-Tetradecenoyl Coenzyme A ⇌ H+ + NADH + 3-Oxo-Cis-8-Tetradecenoyl Coenzyme A  (mitochondria)
   Genes: HSD17B10 or HSD17B4 or HADH
   Evidence: PMID 10407780, 7775433

224. Phytanate- Coenzyme A Ligase (RE3075X), EC 6.2.1.24
   ATP + CoA + phytanic acid ⇌ AMP + PPi + 3(S)-Phytanoyl Coenzyme A  (peroxisome)
   Genes: SLC27A2
   Evidence: PMID 11356164

225. Phytanoyl Coenzyme A Dioxygenase (RE3066X), EC 1.14.11.18
   AKG + O2 + 3(S)-Phytanoyl Coenzyme A → CO2 + succinate + 3(S)-2-Hydroxyphytanoyl Coenzyme A  (peroxisome)
   Genes: PHYH
   Evidence: PMID 8954107

226. RE3072X, EC 1.2.1.3
   3(S)-2-Hydroxyphytanoyl Coenzyme A ⇌ 2(S)-pristanal + formyl-CoA  (peroxisome)
   Genes: HACL1
   Evidence: PMID 10468558

227. RE3110R, EC 3.3.2.9
   (6Z,9Z,12Z,15Z)-octadecatetraenoyl-CoA + H+ + malonyl-CoA → CO2 + CoA + 3-keto-eicosa-8,11,14,17-all-cis-tetraenoyl-CoA  (endoplasmic reticulum)
   Genes: ELOVL5 or ELOVL1 or ELOVL6 or ELOVL2
   Evidence: PMID 10970790

228. RE3112R, EC 3.1.3.59
   H+ + NADPH + 3-keto-eicosa-8,11,14,17-all-cis-tetraenoyl-CoA ⇌ NADP+ + 3(S)-hydroxy-all-cis-8,11,14,17-eicosatetraenoyl-CoA  (endoplasmic reticulum)
   Genes: ELOVL1
   Evidence: PMID 10970790

229. RE3113R
   3(S)-hydroxy-all-cis-8,11,14,17-eicosatetraenoyl-CoA ⇌ H2O + eicosa-(2E,8Z,11Z,14Z,17Z)-pentaenoyl-CoA  (endoplasmic reticulum)
   Genes: ELOVL1
   Evidence: PMID 10970790

230. RE3106R
   H+ + NADPH + eicosa-(2E,8Z,11Z,14Z,17Z)-pentaenoyl-CoA ⇌ (8Z,11Z,14Z,17Z)-eicosatetraenoyl-CoA + NADP+  (endoplasmic reticulum)
   Genes: ELOVL1
   Evidence: PMID 10970790

231. RE3170R
   (8Z,11Z,14Z,17Z)-eicosatetraenoyl-CoA + H+ + malonyl-CoA → CO2 + CoA + 3-oxo-docosa-10,13,16,19-all-cis-tetraenoyl-CoA  (endoplasmic reticulum)
   Genes: ELOVL5 or ELOVL1 or ELOVL6 or ELOVL2
   Evidence: PMID 10970790

232. RE3171R, EC 6.2.1.3
   H+ + NADPH + 3-oxo-docosa-10,13,16,19-all-cis-tetraenoyl-CoA ⇌ NADP+ + 3(S)-hydroxy-docosa-10,13,16,19-all-cis-tetraenoyl-CoA  (endoplasmic reticulum)
   Genes: ELOVL1
   Evidence: PMID 10970790

233. RE3172R
   3(S)-hydroxy-docosa-10,13,16,19-all-cis-tetraenoyl-CoA ⇌ H2O + trans,cis,cis,cis,cis-2,10,13,16,19-docosapentaenoyl-CoA  (endoplasmic reticulum)
   Genes: ELOVL1
   Evidence: PMID 10970790

234. RE3169R, EC 1.1.1.35
   H+ + NADPH + trans,cis,cis,cis,cis-2,10,13,16,19-docosapentaenoyl-CoA ⇌ 10,13,16,19-docosatetraenoyl-CoA + NADP+  (endoplasmic reticulum)
   Genes: ELOVL1
   Evidence: PMID 10970790

235. RE3174R
   10,13,16,19-docosatetraenoyl-CoA + H+ + malonyl-CoA → CO2 + CoA + 3-oxo-tetracosa-12,15,18,21-all-cis-tetraenoyl-CoA  (endoplasmic reticulum)
   Genes: ELOVL5 or ELOVL1 or ELOVL6 or ELOVL2
   Evidence: PMID 10970790

236. RE3175R
   H+ + NADPH + 3-oxo-tetracosa-12,15,18,21-all-cis-tetraenoyl-CoA ⇌ NADP+ + 3(S)-hydroxy-tetracosa-12,15,18,21-all-cis-tetraenoyl-CoA  (endoplasmic reticulum)
   Genes: ELOVL1
   Evidence: PMID 10970790

237. RE3176 (RE3176R)
   3(S)-hydroxy-tetracosa-12,15,18,21-all-cis-tetraenoyl-CoA ⇌ H2O + trans,cis,cis,cis,cis-2,12,15,18,21-tetracosapentaenoyl-CoA  (endoplasmic reticulum)
   Genes: ELOVL1
   Evidence: PMID 10970790

238. RE3173 (RE3173R)
   H+ + NADPH + trans,cis,cis,cis,cis-2,12,15,18,21-tetracosapentaenoyl-CoA ⇌ 12,15,18,21-tetracosatetraenoyl-CoA + NADP+  (endoplasmic reticulum)
   Genes: ELOVL1
   Evidence: PMID 10970790

239. RE3120R, EC 1.2.1.48
   (5Z,8Z,11Z,14Z,17Z)-eicosapentaenoyl-CoA + H+ + malonyl-CoA → CO2 + CoA + 3-oxo-docosa-7,10,13,16,19-all-cis-pentaenoyl-CoA  (endoplasmic reticulum)
   Genes: ELOVL5 or ELOVL1 or ELOVL6 or ELOVL2
   Evidence: PMID 10970790

240. RE3121R, EC 6.2.1.24
   H+ + NADPH + 3-oxo-docosa-7,10,13,16,19-all-cis-pentaenoyl-CoA ⇌ NADP+ + 3(S)-hydroxy-docosa-7,10,13,16,19-all-cis-pentaenoyl-CoA  (endoplasmic reticulum)
   Genes: ELOVL1
   Evidence: PMID 10970790

241. RE3122R, EC 1.2.1.48
   3(S)-hydroxy-docosa-7,10,13,16,19-all-cis-pentaenoyl-CoA ⇌ H2O + 2-trans-7,10,13,16,19-all-cis-docosahexaenoyl-CoA  (endoplasmic reticulum)
   Genes: ELOVL1
   Evidence: PMID 10970790